Glyoxylate and dicarboxylate metabolism - Prochlorococcus marinus MIT 9515
KEGG pathway pmc00630
Organism: Prochlorococcus marinus MIT 9515 (Prokaryotes > Bacteria > Cyanobacteriota > Prochlorococcus)
Derived from the reference map by orthology, which does not show that the pathway is active here.
Class: Metabolism > Carbohydrate metabolism

## Photorespiration (module M00532, partly present)
1. D-Ribulose 1,5-bisphosphate => 2-Phosphoglycolate + 3-Phospho-D-glycerate. D-Ribulose 1,5-bisphosphate + Oxygen <=> 3-Phospho-D-glycerate + 2-Phosphoglycolate (R03140, EC 4.1.1.39). Catalysed by ribulose-bisphosphate carboxylase large chain: rbcL (P9515_06141); ribulose-bisphosphate carboxylase small chain: rbcS (P9515_06151).
2. 2-Phosphoglycolate => Glycolate. Reaction R01334. No gene is listed for this step.
3. Glycolate + Oxygen <=> Glyoxylate + Hydrogen peroxide. Reaction R00475. No gene is listed for this step.
4. Hydrogen peroxide => Oxygen. Reaction R00009. No gene is listed for this step.
5. From the product of step 3: Glyoxylate + L-Glutamate => 2-Oxoglutarate + Glycine. Glycine + 2-Oxoglutarate <=> Glyoxylate + L-Glutamate (R00372, EC 2.6.1.44). Catalysed by alanine-glyoxylate transaminase / serine-glyoxylate transaminase / serine-pyruvate transaminase: spt (P9515_10021).
- Alternative to step 5: Glyoxylate => Glycine. L-Alanine + Glyoxylate <=> Pyruvate + Glycine (R00369, EC 2.6.1.44). Catalysed by alanine-glyoxylate transaminase / serine-glyoxylate transaminase / serine-pyruvate transaminase: spt.
6. Glycine => L-Serine. 5,10-Methylenetetrahydrofolate + Glycine + H2O <=> Tetrahydrofolate + L-Serine (R00945, EC 2.1.2.1). Catalysed by glycine hydroxymethyltransferase: glyA (P9515_02911).
7. L-Serine + Glyoxylate <=> Hydroxypyruvate + Glycine (R00588, EC 2.6.1.45). Catalysed by alanine-glyoxylate transaminase / serine-glyoxylate transaminase / serine-pyruvate transaminase: spt.
8. Hydroxypyruvate => D-Glycerate. Reaction R01388 or R01392. No gene is listed for this step.
9. D-Glycerate => 3-Phospho-D-glycerate. ATP + D-Glycerate <=> ADP + 3-Phospho-D-glycerate (R01514, EC 2.7.1.31). Catalysed by D-glycerate 3-kinase: P9515_10421.
10. From the product of step 7: Glycine => Ammonia. Glycine + Tetrahydrofolate + NAD+ <=> 5,10-Methylenetetrahydrofolate + Ammonia + CO2 + NADH + H+ (R01221, EC 1.4.1.27). Catalysed by glycine cleavage system P protein (glycine dehydrogenase): gcvP (P9515_18581); dihydrolipoyl dehydrogenase: lpd (P9515_14591); glycine cleavage system T protein (aminomethyltransferase): gcvT (P9515_18781); glycine cleavage system H protein: gcvH (P9515_18591).

## Further reactions
- Acetyl-CoA + Oxaloacetate <=> Citrate. Citrate + CoA <=> Acetyl-CoA + H2O + Oxaloacetate (R00351, EC 2.3.3.1, 2.3.3.5). Catalysed by citrate synthase: gltA (P9515_01901).
- Citrate <=> cis-Aconitate. Citrate <=> cis-Aconitate + H2O (R01325, EC 4.2.1.3). Catalysed by aconitate hydratase 2 / 2-methylisocitrate dehydratase: acnB (P9515_18911).
- cis-Aconitate <=> Isocitrate. Isocitrate <=> cis-Aconitate + H2O (R01900, EC 4.2.1.3). Catalysed by aconitate hydratase 2 / 2-methylisocitrate dehydratase: acnB.
- L-Glutamate => L-Glutamine. ATP + L-Glutamate + Ammonia <=> ADP + Orthophosphate + L-Glutamine (R00253, EC 6.3.1.2). Catalysed by glutamine synthetase: glnA (P9515_10031).
- L-Glutamine + 2-Oxoglutarate => L-Glutamate. 2 L-Glutamate + 2 Oxidized ferredoxin <=> L-Glutamine + 2-Oxoglutarate + 2 Reduced ferredoxin + 2 H+ (R00021, EC 1.4.7.1). Catalysed by glutamate synthase (ferredoxin): gltB (P9515_16921).
- Acetate => Acetyl-CoA. ATP + Acetate + CoA <=> AMP + Diphosphate + Acetyl-CoA (R00235, EC 6.2.1.1). Catalysed by acetyl-CoA synthetase: acs (P9515_06841).
- 4-Hydroxy-2-oxoglutarate <=> Pyruvate + Glyoxylate (R00470, EC 4.1.3.42). Catalysed by 2-dehydro-3-deoxyphosphogluconate aldolase / (4S)-4-hydroxy-2-oxoglutarate aldolase: eda (P9515_02571).
- N-Formylderivatives => Formate. 10-Formyltetrahydrofolate + H2O <=> Formate + Tetrahydrofolate (R00944, EC 3.5.1.10). Catalysed by formyltetrahydrofolate deformylase: purU (P9515_18931).

## Compounds on the reference map, across all species
Oxygen; CO2; Ammonia; Pyruvate; Acetyl-CoA; L-Glutamate; 2-Oxoglutarate; Hydrogen peroxide; Acetate; Oxaloacetate; Glycine; Succinate; Glyoxylate; Formate; L-Glutamine; L-Serine; Succinyl-CoA; Propanoyl-CoA; Glycerone phosphate; Butanoyl-CoA; (S)-Malate; Citrate; Glycolate; Hydroxypyruvate; 3-Phospho-D-glycerate; Oxalate; D-Glycerate; Glycolaldehyde; Isocitrate; Oxalyl-CoA; Acetoacetyl-CoA; cis-Aconitate; meso-Tartaric acid; 2-Phospho-D-glycerate; (S)-Methylmalonyl-CoA; Formyl-CoA; Crotonoyl-CoA; Pentanoyl-CoA; (R,R)-Tartaric acid; Dihydroxyfumarate; 2-Phosphoglycolate; 4-Hydroxy-2-oxoglutarate; 2-Hydroxy-3-oxopropanoate; D-Ribulose 1,5-bisphosphate; (R)-Methylmalonyl-CoA; Ethylene glycol; Mesaconate; 3-Ethylmalate; 3-Oxalomalate; 3-Propylmalate; Formyl phosphate; 2-Hydroxy-3-oxoadipate; 2-Hydroxy-3-oxosuccinate; trans-2,3-Epoxysuccinate; (R)-3-Hydroxybutanoyl-CoA; L-threo-3-Methylaspartate; L-Malyl-CoA; L-erythro-3-Methylmalyl-CoA; 2-Methylfumaryl-CoA; N-Formylderivatives; (2S)-Ethylmalonyl-CoA; (2S)-Methylsuccinyl-CoA; (2R)-Ethylmalonyl-CoA; D-Ribulose 1-phosphate

## Modules complete in this genome
- Glycine cleavage system (M00621)

## Related pathways
- Glycolysis / Gluconeogenesis; Citrate cycle (TCA cycle); Pentose phosphate pathway; Ascorbate and aldarate metabolism; Fatty acid degradation; Purine metabolism; Alanine, aspartate and glutamate metabolism; Glycine, serine and threonine metabolism; Pyruvate metabolism; Carbon fixation by Calvin cycle; Vitamin B6 metabolism; Nitrogen metabolism
